Phosphatidylcholine Biosynthesis PC(20:3(5Z,8Z,11Z)/18:1(11Z)) (SMP0014656, PW015527)

Organism: Homo sapiens
Category: Metabolic

Description:
Phosphatidylcholines (PC) are a class of phospholipids that incorporate a phosphocholine headgroup into a diacylglycerol backbone. They are the most abundant phospholipid in eukaryotic cell membranes and has both structural and signalling roles. In eukaryotes, there exist two phosphatidylcholine biosynthesis pathways: the Kennedy pathway and the methylation pathway. The Kennedy pathway begins with the direct phosphorylation of free choline into phosphocholine followed by conversion into CDP-choline and subsequently phosphatidylcholine. It is the major synthesis route in animals. The methylation pathway involves the 3 successive methylations of phosphatidylethanolamine to form phosphatidylcholine. The first reaction of the Kennedy pathway involves the cytosol-localized enzyme choline/ethanolamine kinase catalyzing the conversion of choline into phosphocholine. Second, choline-phosphate cytidylyltransferase, localized to the endoplasmic reticulum membrane, catalyzes the conversion of phosphocholine to CDP-choline. Last, choline/ethanolaminephosphotransferase catalyzes phosphatidylcholine biosynthesis from CDP-choline. It requires either magnesium or manganese ions as cofactors. A parallel Kennedy pathway forms phosphatidylethanolamine from ethanolamine - the only difference being a different enzyme, ethanolamine-phosphate cytidylyltransferase, catalyzing the second step. Phosphatidylethanolamine is also synthesized from phosphatidylserine in the mitochondrial membrane by phosphatidylserine decarboxylase. Phosphatidylethanolamine funnels into the methylation pathway in which phosphatidylethanolamine N-methyltransferase (PEMT) then catalyzes three sequential N-methylation steps to convert phosphatidylethanolamine to phosphatidylcholine. PEMT uses S-adenosyl-L-methionine as a methyl donor.

Proteins:
Phosphatidylethanolamine N-methyltransferase (PEMT, Q9UBM1); Phosphatidylserine decarboxylase proenzyme (PISD, Q9UG56); Ethanolamine-phosphate cytidylyltransferase (PCYT2, Q99447); Choline/ethanolaminephosphotransferase 1 (CEPT1, Q9Y6K0); Choline kinase alpha (CHKA, P35790); Choline-phosphate cytidylyltransferase A (PCYT1A, P49585)

Metabolites:
Adenosine diphosphate; Adenosine triphosphate; CDP-Choline; CDP-Ethanolamine; Carbon dioxide; Choline; Cytidine monophosphate; Cytidine triphosphate; DG(20:3(5Z,8Z,11Z)/18:1(11Z)/0:0); Ethanolamine; Hydrogen Ion; O-Phosphoethanolamine; PC(20:3(5Z,8Z,11Z)/18:1(11Z)); PE(20:3(5Z,8Z,11Z)/18:1(11Z)); PE-NMe(20:3(5Z,8Z,11Z)/18:1(11Z)); PE-NMe2(20:3(5Z,8Z,11Z)/18:1(11Z)); PS(20:3(5Z,8Z,11Z)/18:1(11Z)); Phosphorylcholine; Pyrophosphate; S-Adenosylhomocysteine; S-Adenosylmethionine

Reactions and transport:
1. Ethanolamine + Adenosine triphosphate => Adenosine diphosphate + Hydrogen Ion + O-Phosphoethanolamine; enzyme: Choline kinase alpha (CHKA); EC 2.7.1.82
2. Cytidine triphosphate + O-Phosphoethanolamine => CDP-Ethanolamine + Pyrophosphate; enzyme: Ethanolamine-phosphate cytidylyltransferase (PCYT2); EC 2.7.7.14
3. DG(20:3(5Z,8Z,11Z)/18:1(11Z)/0:0) + CDP-Ethanolamine => Cytidine monophosphate + PE(20:3(5Z,8Z,11Z)/18:1(11Z)); enzyme: Choline/ethanolaminephosphotransferase 1 (CEPT1)
4. PE(20:3(5Z,8Z,11Z)/18:1(11Z)) + S-Adenosylmethionine => S-Adenosylhomocysteine + PE-NMe(20:3(5Z,8Z,11Z)/18:1(11Z)); enzyme: Phosphatidylethanolamine N-methyltransferase (PEMT)
5. PE-NMe(20:3(5Z,8Z,11Z)/18:1(11Z)) + S-Adenosylmethionine => S-Adenosylhomocysteine + PE-NMe2(20:3(5Z,8Z,11Z)/18:1(11Z)); enzyme: Phosphatidylethanolamine N-methyltransferase (PEMT); EC 2.1.1.71
6. PE-NMe2(20:3(5Z,8Z,11Z)/18:1(11Z)) + S-Adenosylmethionine => S-Adenosylhomocysteine + PC(20:3(5Z,8Z,11Z)/18:1(11Z)); enzyme: Phosphatidylethanolamine N-methyltransferase (PEMT); EC 2.1.1.71
7. Choline + Adenosine triphosphate => Adenosine diphosphate + Phosphorylcholine; enzyme: Choline kinase alpha (CHKA)
8. Cytidine triphosphate + Phosphorylcholine => CDP-Choline + Pyrophosphate; enzyme: Choline-phosphate cytidylyltransferase A (PCYT1A); EC 2.7.7.15
9. DG(20:3(5Z,8Z,11Z)/18:1(11Z)/0:0) + CDP-Choline => Cytidine monophosphate + Hydrogen Ion + PC(20:3(5Z,8Z,11Z)/18:1(11Z)); enzyme: Choline/ethanolaminephosphotransferase 1 (CEPT1)
10. PS(20:3(5Z,8Z,11Z)/18:1(11Z)) => Carbon dioxide + PE(20:3(5Z,8Z,11Z)/18:1(11Z)); enzyme: Phosphatidylserine decarboxylase proenzyme (PISD)

References:
PMID 19915674, PMID 22791820, PMID 10893425, PMID 24387990, PMID 24387991, PMID 7918629, PMID 9083101, PMID 14702039